Path2Models BMID000000141786: Biosynthesis of siderophore group nonribosomal peptides
Organism: Streptococcus macedonicus (strain ACA-DC 198)
1 reaction and 1 gene.
The model assigns no subsystems; reactions are grouped by the KEGG pathway of their KEGG reaction, so a group may be only a fragment of its pathway. Arrows are two-way because the pipeline did not curate directions.

1. isochorismate pyruvate-lyase (salicylate-forming), EC 4.2.99.21
   pyruvate + salicylate <=> isochorismate(2-)  (intracellular)
   Genes: SMA_0534
   KEGG R06602